Cholesterol metabolism in Homo sapiens
Subsystem of blankName (saracardoso/Metabolic_Models), a genome-scale metabolic model of Homo sapiens. It holds 57 reactions and 31 genes.

1. MAR01437, EC 2.3.3.10
   acetoacetyl-CoA + acetyl-CoA + H2O -> CoA + H+ + HMG-CoA  (cytosol)
   Genes: HMGCS1
   Evidence: PMID 7913309, 11087424, 11108725, 1358203, 7893153
   KEGG R01978; MetaNetX MNXR100660, MNXR107257

2. MAR01451, EC 4.1.1.33
   (R)-5-diphosphomevalonate + ATP -> ADP + CO2 + isopentenyl-pPP + Pi  (cytosol)
   Genes: MVD
   Evidence: PMID 8626466, 11108725, 12121718, 12520181, 12736493, 12913254, 14972328, 15467276, 17180682, 8626466, 9375384
   KEGG R01121; MetaNetX MNXR124221, MNXR97776

3. MAR01457, EC 2.5.1.1, 2.5.1.10, 2.5.1.29
   dimethylallyl-PP + isopentenyl-pPP -> geranyl-PP + PPi  (cytosol)
   Genes: GGPS1 or FDPS
   Evidence: PMID 10026212, 9741684, 16684881, 11108725, 12121718, 17180682, 7295734, 8119922, 8188698
   KEGG R01658; MetaNetX MNXR97512

4. MAR01460, EC 2.5.1.1, 2.5.1.10, 2.5.1.29
   geranyl-PP + isopentenyl-pPP -> farnesyl-PP + PPi  (cytosol)
   Genes: GGPS1 or FDPS
   Evidence: PMID 10026212, 9741684, 16684881, 11108725, 12121718, 17180682, 7295734, 8119922, 8188698
   KEGG R02003; MetaNetX MNXR99634

5. MAR01531, EC 1.14.13.15
   H+ + NADH + O2 + provitamin D3 -> 27alpha-hydroxy-7-dehydrocholesterol + H2O + NAD+  (cytosol)
   Genes: CYP27A1
   Evidence: PMID 11254748, 12581873
   MetaNetX MNXR103635

6. MAR01570, EC 1.3.1.72
   H+ + NADPH + zymosterol -> cholestenol + NADP+  (cytosol)
   Genes: DHCR24
   Evidence: PMID 12162789, 9291139, 9638657
   KEGG R07498; MetaNetX MNXR105284

7. MAR01577, EC 4.1.3.4
   HMG-CoA -> acetoacetate + acetyl-CoA  (mitochondria)
   Genes: HMGCL or HMGCLL1
   Evidence: PMID 8440722, 164460, 8440722
   KEGG R01360; MetaNetX MNXR100662, MNXR106950 Closed in the default model.

8. MAR01576, EC 6.2.1.16
   acetoacetate + ATP + CoA -> acetoacetyl-CoA + AMP + PPi  (mitochondria)
   Genes: AACS
   Evidence: PMID 4073493
   Rhea 16118, 16117; KEGG R01357; MetaNetX MNXR95136

9. MAR03105, EC 2.3.1.9
   acetoacetyl-CoA + CoA <-> 2 acetyl-CoA  (peroxisome)
   Genes: ACAT2
   Evidence: PMID 10064897, 10806397, 1121274, 11330060, 15733928, 1679347, 16927236, 17236799, 1735445, 1979337, 3194209, 6131897, 6378901, 7911016, 8241273
   Rhea 21039, 21036; KEGG R00238; MetaNetX MNXR95194

10. MAR04630, EC 1.1.1.34
   2 H+ + HMG-CoA + 2 NADPH -> (R)-mevalonate + CoA + 2 NADP+  (peroxisome)
   Genes: HMGCR
   Evidence: PMID 10698924, 11108725, 12454262, 3745272, 3883347
   KEGG R02082; MetaNetX MNXR107304

11. Mevalonate Kinase (ATP) (MAR01520), EC 2.7.1.36
   (R)-mevalonate + ATP -> ADP + H+ + (R)-5-phosphomevalonate  (peroxisome)
   Genes: MVK
   Evidence: PMID 11111079
   Rhea 17066, 17065; MetaNetX MNXR101495

12. Phosphomevalonate Kinase (MAR01628), EC 2.7.4.2
   ATP + (R)-5-phosphomevalonate -> ADP + (R)-5-diphosphomevalonate  (peroxisome)
   Genes: PMVK
   Evidence: PMID 11111079
   Rhea 16342, 16341; MetaNetX MNXR103043

13. Diphosphomevalonate Decarboxylase (MAR00441), EC 4.1.1.33
   ATP + (R)-5-diphosphomevalonate -> ADP + CO2 + isopentenyl-pPP + Pi  (peroxisome)
   Genes: MVD
   Evidence: PMID 8188698
   MetaNetX MNXR97776

14. Dimethylallyltranstransferase (MAR00285), EC 2.5.1.1
   isopentenyl-pPP + dimethylallyl-PP -> PPi + geranyl-PP  (peroxisome)
   Genes: FDPS
   Evidence: PMID 8188698
   MetaNetX MNXR97512

15. Geranyltranstransferase (MAR01397), EC 2.5.1.10
   isopentenyl-pPP + geranyl-PP -> PPi + farnesyl-PP  (peroxisome)
   Genes: FDPS
   Evidence: PMID 8188698
   MetaNetX MNXR99634

16. Isopentenyl-Diphosphate D-Isomerase (MAR01468), EC 5.3.3.2
   isopentenyl-pPP <-> dimethylallyl-PP  (peroxisome)
   Genes: IDI1 or IDI2
   Evidence: PMID 11111079
   MetaNetX MNXR100796

17. Hydroxymethylglutaryl Coenzyme A Lyase (MAR01449), EC 4.1.3.4
   HMG-CoA -> acetyl-CoA + acetoacetate  (peroxisome)
   Genes: HMGCL
   Evidence: PMID 11111079
   MetaNetX MNXR100662

18. Cytochrome P450 Lanosterol 14-Alpha-Demethylase (NADP) (MAR01497), EC 1.14.14.1
   2 H+ + lanosterol + 3 NADPH + 3 O2 -> 4,4-dimethyl-5alpha-cholesta-8,14,24-trien-3beta-ol + formate + 4 H2O + 3 NADP+  (cytosol)
   Genes: CYP4F8
   Evidence: PMID 10405341
   MetaNetX MNXR101115

19. Cholesterol Monooxygenase (MAR01578)
   cholesterol + H+ + NADPH + O2 -> H2O + NADP+ + 20-hydroxycholesterol  (mitochondria)
   Evidence: PMID 1525048
   MetaNetX MNXR102300 Closed in the default model.

20. Squalene Synthase (MAR01715), EC 2.5.1.21
   H+ + NADPH + 2 farnesyl-PP -> NADP+ + 2 PPi + squalene  (endoplasmic reticulum)
   Genes: FDFT1
   Evidence: PMID 1318747
   MetaNetX MNXR104529

21. Squalene Epoxidase, Endoplasmic Reticular (NADP) (MAR01714), EC 1.14.99.7
   H+ + NADPH + O2 + squalene -> H2O + NADP+ + squalene 2,3-oxide  (endoplasmic reticulum)
   Genes: SQLE
   Evidence: PMID 1964954
   MetaNetX MNXR104447

22. Lanosterol Synthase (MAR01498), EC 5.4.99.7
   squalene 2,3-oxide -> lanosterol  (endoplasmic reticulum)
   Genes: LSS
   Evidence: PMID 17925399, 17925400, 18830876, 18830877
   MetaNetX MNXR101117

23. Lanosterol, NADPH:Oxygen Oxidoreductase (14-Methyl Cleaving) (MAR02200), EC 1.14.13.70
   2 H+ + 3 NADPH + 3 O2 + lanosterol -> formate + 4 H2O + 3 NADP+ + 4,4-dimethyl-5alpha-cholesta-8,14,24-trien-3beta-ol  (endoplasmic reticulum)
   Genes: CYP51A1
   Evidence: PMID 11969204, 7946524
   MetaNetX MNXR101115

24. C-14 Sterol Reductase (MAR00101), EC 1.3.1.70
   H+ + NADPH + 4,4-dimethyl-5alpha-cholesta-8,14,24-trien-3beta-ol -> NADP+ + 14-demethyllanosterol  (endoplasmic reticulum)
   Genes: TM7SF2
   Evidence: PMID 16784888
   MetaNetX MNXR96383

25. C-4 Sterol Methyl Oxidase (4, 4-Dimethylzymosterol) (MAR00116), EC 4.2.1.17
   3 H+ + 3 NADPH + 3 O2 + 14-demethyllanosterol -> 4 H2O + 3 NADP+ + 4alpha-carboxy-4beta-methyl-5alpha-cholesta-8,24-dien-3beta-ol  (endoplasmic reticulum)
   Genes: MSMO1
   MetaNetX MNXR94990

26. C-3 Sterol Dehydrogenase (4-Methylzymosterol) (MAR00113)
   NADP+ + 4alpha-carboxy-4beta-methyl-5alpha-cholesta-8,24-dien-3beta-ol -> CO2 + H+ + NADPH + 3-keto-4-methylzymosterol  (endoplasmic reticulum)
   Genes: NSDHL
   Evidence: PMID 10710235, 14506130
   MetaNetX MNXR95038

27. C-4 Methyl Sterol Oxidase (MAR00117)
   NADP+ + O2 + 3-keto-4-methylzymosterol -> CO2 + H+ + NADPH + Zymosterol Intermediate 2  (endoplasmic reticulum)
   Genes: NSDHL
   MetaNetX MNXR96419

28. C-3 Sterol Keto Reductase (Zymosterol) (MAR00115), EC 4.2.1.17
   H+ + NADPH + Zymosterol Intermediate 2 -> NADP+ + zymosterol  (endoplasmic reticulum)
   Genes: HSD17B4
   Evidence: PMID 12829805
   MetaNetX MNXR96413

29. 3-Beta-Hydroxysteroid-Delta (8), Delta (7)-Isomerase (MAR00443), EC 5.3.3.5
   zymosterol -> 5alpha-cholesta-7,24-dien-3beta-ol  (endoplasmic reticulum)
   Genes: EBP
   Evidence: PMID 10391219
   MetaNetX MNXR96689

30. Lathosterol Oxidase (MAR01508), EC 1.3.3.2
   H+ + NADPH + O2 + 5alpha-cholesta-7,24-dien-3beta-ol -> 2 H2O + NADP+ + 7-dehydrodesmosterol  (endoplasmic reticulum)
   Genes: SC5D
   Evidence: PMID 10344195
   MetaNetX MNXR101244

31. 7-Dehydrocholesterol Reductase (MAR00227), EC 1.3.1.21
   H+ + NADPH + 7-dehydrodesmosterol -> NADP+ + desmosterol  (endoplasmic reticulum)
   Genes: DHCR7
   Evidence: PMID 9465114
   MetaNetX MNXR97383

32. 24-Dehydrocholesterol Reductase [Precursor] (MAR00222), EC 2.3.1.42
   FADH2 + desmosterol -> cholesterol + FAD  (endoplasmic reticulum)
   Genes: DHCR24
   Evidence: PMID 17984220, 19520779, 19520780
   MetaNetX MNXR97382

33. Desmosterol Reductase (MAR08218)
   H+ + NADPH + desmosterol -> cholesterol + NADP+  (endoplasmic reticulum)
   Genes: DHCR24
   Evidence: PMID 17015489, 18216769, 6833883, 11229876

34. Lanosterol D24-Reductase (MAR02206), EC 1.3.1.72
   NADP+ + lathosterol <-> H+ + NADPH + 5alpha-cholesta-7,24-dien-3beta-ol  (endoplasmic reticulum)
   Genes: DHCR24
   Evidence: PMID 7946524
   MetaNetX MNXR96690

35. Delta24-Sterol Reductase (MAR02337), EC 1.3.1.72
   H+ + NADPH + zymosterol <-> NADP+ + cholestenol  (endoplasmic reticulum)
   Genes: DHCR24
   Evidence: PMID 12162789, 9291139, 9638657
   MetaNetX MNXR105284

36. 3-Beta-Hydroxysteroid-Delta (8), Delta (7)-Isomerase (MAR00445), EC 5.3.3.5
   cholestenol -> lathosterol  (endoplasmic reticulum)
   Genes: EBP
   Evidence: PMID 10391219
   MetaNetX MNXR96687

37. Lathosterol Oxidase (MAR01510), EC 1.3.3.2
   H+ + NADPH + O2 + lathosterol -> 2 H2O + NADP+ + provitamin D3  (endoplasmic reticulum)
   Genes: SC5D or CYP7A1
   Evidence: PMID 10344195
   MetaNetX MNXR101245

38. 7-Dehydrocholesterol Reductase (MAR00228), EC 1.3.1.21
   H+ + NADPH + provitamin D3 -> cholesterol + NADP+  (endoplasmic reticulum)
   Genes: DHCR7
   Evidence: PMID 15670717
   MetaNetX MNXR97384

39. 5Alpha-Cholest-7-En-3Beta-Ol Delta7-Delta8-Isomerase (MAR02339), EC 5.3.3.5
   lathosterol <-> cholestenol  (endoplasmic reticulum)
   Genes: EBP
   Evidence: PMID 12133002, 4475632, 5810070

40. C-4 Methyl Sterol Oxidase (MAR00118)
   NAD+ + O2 + 3-keto-4-methylzymosterol -> CO2 + H+ + NADH + Zymosterol Intermediate 2  (endoplasmic reticulum)
   Genes: MSMO1 or NSDHL
   MetaNetX MNXR96420

41. Hydroxysteroid (17-Beta) Dehydrogenase 7 (MAR02301), EC 1.1.1.270
   3 H+ + NADP+ + 3-keto-4-methylzymosterol -> NADPH + 4alpha-methylzymosterol  (endoplasmic reticulum)
   Genes: HSD17B7
   Evidence: PMID 10544267, 12732193, 12829805 Closed in the default model.

42. Biosynthesis of Steroids Enzyme Catalyzed (MAR02302)
   2 H2O + 4alpha-methylzymosterol -> CO2 + 6 H+ + zymosterol  (endoplasmic reticulum)
   Evidence: PMID 11108725 Closed in the default model.

43. C-3 Sterol Dehydrogenase (4-Methylzymosterol) (MAR00114)
   NAD+ + 4alpha-carboxy-4beta-methyl-5alpha-cholesta-8,24-dien-3beta-ol -> CO2 + H+ + NADH + 3-keto-4-methylzymosterol  (endoplasmic reticulum)
   Genes: NSDHL
   Evidence: PMID 12829805
   MetaNetX MNXR96410

44. 4, 4-Dimethyl-5A-Cholesta-8, 24-Dien-3B-Ol:NADP+ D14-Oxidoreductase (MAR02199), EC 1.3.1.70
   NADP+ + 14-demethyllanosterol <-> H+ + NADPH + 4,4-dimethyl-5alpha-cholesta-8,14,24-trien-3beta-ol  (endoplasmic reticulum)
   Genes: TM7SF2
   Evidence: PMID 11969204, 7946524

45. Methylsterol Monooxygenase (MAR02300), EC 1.14.13.72
   H+ + NADPH + 2 O2 + 14-demethyllanosterol -> 2 H2O + NADP+ + 4alpha-carboxy-4beta-methyl-5alpha-cholesta-8,24-dien-3beta-ol  (endoplasmic reticulum)
   Evidence: PMID 14653780, 6299366, 7430141

46. Presqualene Diphosphate:Farnesyl-Diphosphate Farnesyltransferase (MAR02147), EC 2.5.1.21
   H+ + NADPH + presqualene-PP <-> NADP+ + PPi + squalene  (endoplasmic reticulum)
   Genes: FDFT1
   Evidence: PMID 10449533, 1527001, 7864626, 8509416

47. Farnesyl-Diphosphate:Farnesyl-Diphosphate Farnesyltransferase (MAR02026), EC 2.5.1.21
   2 farnesyl-PP <-> PPi + presqualene-PP  (endoplasmic reticulum)
   Genes: FDFT1
   Evidence: PMID 11108725, 1527001, 17180682, 7864626, 8509416

48. RE3180C (MAR03536)
   3 24,25-dihydrolanosterol + CO2 <-> 2 H2O + 3 4,4-Dimethylcholesta-8(9),14-Dien-3Beta-Ol + 4 One Carbon Unit  (cytosol)
   Evidence: PMID 11111101

49. Delta14-Sterol Reductase (MAR03420), EC 1.3.1.70
   H+ + NADPH + 4,4-Dimethylcholesta-8(9),14-Dien-3Beta-Ol <-> 4,4-dimethyl-5alpha-cholesta-8-en-3-beta-ol + NADP+  (cytosol)
   Genes: TM7SF2
   Evidence: PMID 11111101

50. RE3181C (MAR03598)
   CO2 + 3 lanosterol -> 3 4,4-dimethyl-5alpha-cholesta-8,14,24-trien-3beta-ol + 2 H2O + 4 One Carbon Unit  (cytosol)
   Evidence: PMID 11111101

51. Hydrolysis of 1-Gamma-Linolenoyl-Cholesterol, Cholesterol-Ester (18:3, Delta 6, 9, 12) (MAR09942), EC 3.1.1.13
   H2O + 1-Gamma-Linolenoyl-Cholesterol, Cholesterol-Ester (18:3, Delta 6, 9, 12) -> cholesterol + gamma-linolenate + H+  (lysosome)
   Genes: LIPA or CEL
   Evidence: PMID 377822

52. Hydrolysis of 1-Linoleoyl-Cholesterol, Cholesterol-Ester (18:2, Delta 9, 12) (MAR09943), EC 3.1.1.13
   H2O + 1-Linoleoyl-Cholesterol, Cholesterol-Ester (18:2, Delta 9, 12) -> cholesterol + H+ + linoleate  (lysosome)
   Genes: LIPA or CEL
   Evidence: PMID 377822

53. Hydrolysis of 1-Vaccenoyl-Cholesterol, Cholesterol-Ester (18:1, Delta 11) (MAR09944), EC 3.1.1.13
   H2O + 1-Vaccenoyl-Cholesterol, Cholesterol-Ester (18:1, Delta 11) -> cholesterol + cis-vaccenic acid + H+  (lysosome)
   Genes: LIPA or CEL
   Evidence: PMID 377822

54. Hydrolysis of 1-Timnodnoyl-Cholesterol, Cholesterol-Ester (20:5, Delta 5, 8, 11, 14, 17) (MAR09945), EC 3.1.1.13
   H2O + 1-Timnodnoyl-Cholesterol, Cholesterol-Ester (20:5, Delta 5,8,11,14,17) -> cholesterol + EPA + H+  (lysosome)
   Genes: LIPA or CEL
   Evidence: PMID 377822

55. Hydrolysis of Cholesteryl Arachidonate, Cholesterol-Ester (20:4, Delta 5, 8, 11, 14) (MAR09946), EC 3.1.1.13
   H2O + Cholesteryl Arachidonate, Cholesterol-Ester (20:4, Delta 5,8,11,14) -> arachidonate + cholesterol + H+  (lysosome)
   Genes: LIPA or CEL
   Evidence: PMID 377822

56. Hydrolysis of Cholesteryl Docosahexanoate, Cholesterol-Ester (22:6, Delta 4, 7, 10, 13, 16, 19) (MAR09947), EC 3.1.1.13
   H2O + Cholesteryl Docosahexanoate, Cholesterol-Ester (22:6, Delta 4,7,10,13,16,19) -> cholesterol + DHA + H+  (lysosome)
   Genes: LIPA or CEL
   Evidence: PMID 377822

57. Formation of Mevalonate-Lactone (MAR11506)
   (R)-mevalonate + H+ -> H2O + Mevalonate-Lactone  (cytosol)
   Evidence: PMID 11522061 Closed in the default model.

Genes: HMGCS1, MVD, GGPS1, FDPS, CYP27A1, DHCR24, AACS, HMGCL, HMGCLL1, ACAT2, HMGCR, TM7SF2, NSDHL, HSD17B4, MSMO1, DHCR7, EBP, IDI1, IDI2, CYP4F8, LSS, SC5D, CYP7A1, MVK, PMVK, SQLE, FDFT1, CYP51A1, HSD17B7, LIPA, CEL